UTP and CTP de novo biosynthesis in Mitsuokella multacida DSM 20544
Subsystem of Generated by homology with MetaCyc database (JunGeng/Microbiota-D3), a genome-scale metabolic model of Mitsuokella multacida DSM 20544. It holds 3 reactions and 4 genes.

1. UMP kinase, EC 2.7.4.22, 2.7.4.14
   ATP + UMP => ADP + UDP  (system)
   Genes: WP_147652961.1

2. UDP kinase, EC 2.7.4.6
   ATP + UDP => ADP + UTP  (system)
   Genes: ndk [WP_005839326.1] or MITSMUL_RS09445 [WP_005842131.1]

3. CTP synthetase;CTP synthase, EC 6.3.4.2
   ATP + L-glutamine + UTP + H2O => ADP + CTP + L-glutamate + 2 H+ + phosphate  (system)
   Genes: MITSMUL_RS08005 [WP_005841614.1]

Genes: MITSMUL_RS08005, WP_147652961.1, ndk, MITSMUL_RS09445